Metabolic pathways - Chlamydia suis (part 3 of 3)
KEGG pathway csui01100
Organism: Chlamydia suis (Prokaryotes > Bacteria > Chlamydiota > Chlamydia)
The steps and any description are KEGG's general ones. This genome's genes are matched to them by orthology.

Further reactions:
* N-Acetyl-alpha-D-galactosamine 1-phosphate <=> UDP-N-acetyl-D-galactosamine. UTP + N-Acetyl-alpha-D-galactosamine 1-phosphate <=> Diphosphate + UDP-N-acetyl-D-galactosamine (R10183, EC 2.7.7.83). Catalysed by UDP-N-acetylglucosamine/UDP-N-acetylgalactosamine diphosphorylase: Chls_095.
* L-Arginine <=> Agmatine. L-Arginine <=> Agmatine + CO2 (R00566, EC 4.1.1.19). Catalysed by arginine decarboxylase: arginine_decarboxylase (Chls_701).
* Sulfite <=> Hydrogen sulfide. Hydrogen sulfide + 3 NADP+ + 3 H2O <=> Sulfite + 3 NADPH + 3 H+ (R00858, EC 1.8.1.2). Catalysed by sulfite reductase (NADPH) flavoprotein alpha-component: oxlocus_tagoreductase (Chls_770).
* Dihydrolipoylprotein <=> Lipoylprotein. Dihydrolipoylprotein + NAD+ <=> Lipoylprotein + NADH + H+ (R03815, EC 1.8.1.4). Catalysed by dihydrolipoyl dehydrogenase: lpdA.
* Phenylpyruvate <=> L-Phenylalanine. L-Phenylalanine + 2-Oxoglutarate <=> Phenylpyruvate + L-Glutamate (R00694, EC 2.6.1.1). Catalysed by aspartate aminotransferase: aspC.
* Starch <=> D-Glucose 1-phosphate. Starch + Orthophosphate <=> Amylose + D-Glucose 1-phosphate (R02111, EC 2.4.1.1). Catalysed by glycogen phosphorylase: glgP (Chls_563); 4-alpha-glucanotransferase: malQ (Chls_384).
* D-Ribose 5-phosphate <=> 5-Phospho-alpha-D-ribose 1-diphosphate. ATP + D-Ribose 5-phosphate <=> AMP + 5-Phospho-alpha-D-ribose 1-diphosphate (R01049, EC 2.7.6.1). Catalysed by ribose-phosphate pyrophosphokinase: Ribose-phosphate_pyrophosphokinase (Chls_289).
* 2-Oxoadipate <=> Glutaryl-CoA. 2-Oxoadipate + CoA + NAD+ <=> Glutaryl-CoA + CO2 + NADH + H+ (R01933, EC 1.2.1.-). Catalysed by dihydrolipoyl dehydrogenase: lpdA; 2-oxoglutarate dehydrogenase E2 component (dihydrolipoamide succinyltransferase): sucB.
* Malonyl-[acyl-carrier protein] + Hexadecanoyl-[acp] <=> 3-Oxostearoyl-[acp]. Hexadecanoyl-[acp] + Malonyl-[acyl-carrier protein] <=> 3-Oxostearoyl-[acp] + Acyl-carrier protein + CO2 (R07762, EC 2.3.1.179). Catalysed by 3-oxoacyl-[acyl-carrier-protein] synthase II: fabF.
* 3-Oxostearoyl-[acp] <=> (3R)-3-Hydroxyoctadecanoyl-[acyl-carrier protein]. 3-Oxostearoyl-[acp] + NADPH + H+ <=> (3R)-3-Hydroxyoctadecanoyl-[acyl-carrier protein] + NADP+ (R07763, EC 1.1.1.100). Catalysed by 3-oxoacyl-[acyl-carrier protein] reductase: fabG.
* (3R)-3-Hydroxyoctadecanoyl-[acyl-carrier protein] <=> (2E)-Octadecenoyl-[acp]. (3R)-3-Hydroxyoctadecanoyl-[acyl-carrier protein] <=> (2E)-Octadecenoyl-[acp] + H2O (R07764, EC 2.3.1.-, 4.2.1.-). Catalysed by 3-hydroxyacyl-[acyl-carrier-protein] dehydratase: fabZ.
* (2E)-Octadecenoyl-[acp] <=> Octadecanoyl-[acyl-carrier protein]. (2E)-Octadecenoyl-[acp] + NADH + H+ <=> Octadecanoyl-[acyl-carrier protein] + NAD+ (R07765, EC 1.3.1.9). Catalysed by enoyl-[acyl-carrier protein] reductase I: fabI.
* Octanoic acid <=> [Lipoyl-carrier protein E2]-N6-octanoyl-L-lysine. ATP + Octanoic acid + Lipoyl-carrier protein E2 <=> [Lipoyl-carrier protein E2]-N6-octanoyl-L-lysine + AMP + Diphosphate (R12429, EC 6.3.1.20). Catalysed by lipoate---protein ligase: lplA (Chls_601), lplA (Chls_844).
* CoA <=> Acyl-carrier protein. CoA + Apo-[acyl-carrier protein] <=> Adenosine 3',5'-bisphosphate + Acyl-carrier protein (R01625, EC 2.7.8.7). Catalysed by holo-[acyl-carrier protein] synthase: acpS (Chls_398).
* (4R)-4-Hydroxy-2-oxoglutarate <=> L-erythro-4-Hydroxyglutamate. L-erythro-4-Hydroxyglutamate + 2-Oxoglutarate <=> (4R)-4-Hydroxy-2-oxoglutarate + L-Glutamate (R05052, EC 2.6.1.1). Catalysed by aspartate aminotransferase: aspC.
* alpha-D-Ribose 1,2-cyclic phosphate 5-phosphate <=> D-Ribose 1,5-bisphosphate. alpha-D-Ribose 1,2-cyclic phosphate 5-phosphate + H2O <=> D-Ribose 1,5-bisphosphate (R10205, EC 3.1.4.55). Catalysed by phosphoribosyl 1,2-cyclic phosphate phosphodiesterase: phnP (Chls_708).
* Pyruvate <=> Acetyl-CoA. Pyruvate + CoA + NAD+ <=> Acetyl-CoA + CO2 + NADH + H+ (R00209, EC 1.2.1.104). Catalysed by pyruvate dehydrogenase E1 component subunit alpha: pdhA (Chls_560); pyruvate dehydrogenase E1 component subunit beta: pdhB (Chls_561); dihydrolipoyl dehydrogenase: lpdA; pyruvate dehydrogenase E2 component (dihydrolipoyllysine-residue acetyltransferase): pdhC (Chls_562).
* L-Cysteate <=> 3-Sulfopyruvate. L-Cysteate + 2-Oxoglutarate <=> 3-Sulfopyruvate + L-Glutamate (R02433, EC 2.6.1.1). Catalysed by aspartate aminotransferase: aspC.
* D-Alanine <=> D-Alanyl-D-alanine. ATP + 2 D-Alanine <=> ADP + Orthophosphate + D-Alanyl-D-alanine (R01150, EC 6.3.2.4). Catalysed by D-alanine-D-alanine ligase: murC (Chls_164).
* 3-Sulfinylpyruvate <=> 3-Sulfino-L-alanine. 3-Sulfino-L-alanine + 2-Oxoglutarate <=> 3-Sulfinylpyruvate + L-Glutamate (R02619, EC 2.6.1.1). Catalysed by aspartate aminotransferase: aspC.
* L-Cysteine + [Enzyme]-cysteine <=> [Enzyme]-S-sulfanylcysteine. [Enzyme]-cysteine + L-Cysteine <=> [Enzyme]-S-sulfanylcysteine + L-Alanine (R07460, EC 2.8.1.7). Catalysed by cysteine desulfurase: aminotransferase (Chls_102), cysteine_desulfurase (Chls_573).
* Mercaptopyruvate <=> L-Cysteine. L-Cysteine + 2-Oxoglutarate <=> Mercaptopyruvate + Glutamate (R00896, EC 2.6.1.1). Catalysed by aspartate aminotransferase: aspC.
* Phosphoenolpyruvate <=> Pyruvate. Nucleoside triphosphate + Pyruvate <=> NDP + Phosphoenolpyruvate (R02320, EC 2.7.1.40). Catalysed by pyruvate kinase: pykF.
* 2-Oxoglutarate <=> Succinyl-CoA. 2-Oxoglutarate + CoA + NAD+ <=> Succinyl-CoA + CO2 + NADH + H+ (R08549, EC 1.2.1.105). Catalysed by 2-oxoglutarate dehydrogenase E1 component: sucA; dihydrolipoyl dehydrogenase: lpdA; 2-oxoglutarate dehydrogenase E2 component (dihydrolipoamide succinyltransferase): sucB.
* Itaconate <=> Itaconyl-CoA. ATP + Itaconate + CoA <=> ADP + Orthophosphate + Itaconyl-CoA (R02404, EC 6.2.1.5). Catalysed by succinyl-CoA synthetase alpha subunit: sucD; succinyl-CoA synthetase beta subunit: sucC.
* D-Fructose 6-phosphate <=> D-Fructose 1,6-bisphosphate. Diphosphate + D-Fructose 6-phosphate <=> Orthophosphate + D-Fructose 1,6-bisphosphate (R00764, EC 2.7.1.90). Catalysed by diphosphate-dependent phosphofructokinase: pfkA_2 (Chls_518).
* GDP <=> GTP. GTP + Pyruvate <=> GDP + Phosphoenolpyruvate (R00430, EC 2.7.1.40). Catalysed by pyruvate kinase: pykF.
* Xanthosine 5'-phosphate <=> Xanthosine. Xanthosine 5'-phosphate + H2O <=> Xanthosine + Orthophosphate (R02719, EC 3.1.3.5). Catalysed by 5'/3'-nucleotidase: surE.
* dGTP <=> dGMP. dGTP + H2O <=> dGMP + Diphosphate (R01855, EC 3.6.1.-). Catalysed by XTP/dITP diphosphohydrolase: rdgB (Chls_958).
* Deoxyguanosine <=> dGMP. dGMP + H2O <=> Deoxyguanosine + Orthophosphate (R01968, EC 3.1.3.5). Catalysed by 5'/3'-nucleotidase: surE.
* Dihydrofolate <=> Folate. Dihydrofolate + NAD+ <=> Folate + NADH + H+ (R02235, EC 1.5.1.3). Catalysed by dihydrofolate reductase: folA.
* Folate <=> Tetrahydrofolate. Tetrahydrofolate + 2 NAD+ <=> Folate + 2 NADH + 2 H+ (R00937, EC 1.5.1.3). Catalysed by dihydrofolate reductase: folA.
* Folinic acid <=> 5,10-Methenyltetrahydrofolate. ATP + Folinic acid + H+ <=> ADP + Orthophosphate + 5,10-Methenyltetrahydrofolate (R02301, EC 6.3.3.2). Catalysed by 5-formyltetrahydrofolate cyclo-ligase: 5-formyltetrahydrofolate_cyclo-ligase (Chls_019).
* Tetrahydrofolate <=> 10-Formyltetrahydrofolate. L-Methionyl-tRNA + 10-Formyltetrahydrofolate <=> Tetrahydrofolate + N-Formylmethionyl-tRNA (R03940, EC 2.1.2.9). Catalysed by methionyl-tRNA formyltransferase: fmt (Chls_877).
* Folate <=> Tetrahydrofolate. Tetrahydrofolate + 2 NADP+ <=> Folate + 2 NADPH + 2 H+ (R00940, EC 1.5.1.3). Catalysed by dihydrofolate reductase: folA.
* Dihydrofolate <=> Folate. Dihydrofolate + NADP+ <=> Folate + NADPH + H+ (R02236, EC 1.5.1.3). Catalysed by dihydrofolate reductase: folA.
* AMP <=> Adenine. AMP + H2O <=> Adenine + D-Ribose 5-phosphate (R00182, EC 3.2.2.4). Catalysed by AMP nucleosidase: amn (Chls_153).
* Adenosine <=> Adenine. Adenosine + Orthophosphate <=> Adenine + alpha-D-Ribose 1-phosphate (R01561, EC 2.4.2.1). Catalysed by purine-nucleoside/S-methyl-5'-thioadenosine phosphorylase / adenosine deaminase: Multicopper_polyphenol_oxlocus_tagase.
* dATP <=> dADP. dATP + Pyruvate <=> dADP + Phosphoenolpyruvate (R01138, EC 2.7.1.40). Catalysed by pyruvate kinase: pykF.
* dADP <=> dAMP. ATP + dAMP <=> ADP + dADP (R01547, EC 2.7.4.3). Catalysed by adenylate kinase: adk.
* dAMP <=> Deoxyadenosine. dAMP + H2O <=> Deoxyadenosine + Orthophosphate (R02088, EC 3.1.3.5). Catalysed by 5'/3'-nucleotidase: surE.
* Dimethylallyl diphosphate <=> tRNA containing 6-isopentenyladenosine. Dimethylallyl diphosphate + tRNA adenine <=> Diphosphate + tRNA containing 6-isopentenyladenosine (R01122, EC 2.5.1.75). Catalysed by tRNA dimethylallyltransferase: miaA (Chls_168).
* 3-Methyl-2-oxobutanoic acid <=> L-Valine. L-Valine + H2O + NAD+ <=> 3-Methyl-2-oxobutanoic acid + Ammonia + NADH + H+ (R01434, EC 1.4.1.9). Catalysed by leucine dehydrogenase: ldh (Chls_176).
* 3-Methyl-2-oxobutanoic acid <=> [Dihydrolipoyllysine-residue (2-methylpropanoyl)transferase] S-(2-methylpropanoyl)dihydrolipoyllysine. 3-Methyl-2-oxobutanoic acid + Enzyme N6-(lipoyl)lysine <=> [Dihydrolipoyllysine-residue (2-methylpropanoyl)transferase] S-(2-methylpropanoyl)dihydrolipoyllysine + CO2 (R01701, EC 1.2.4.4). Catalysed by 2-oxoisovalerate dehydrogenase E1 component: acetoin_dehydrogenase_E1.
* 2-Oxobutanoate <=> 2-(alpha-Hydroxypropyl)thiamine diphosphate. 2-Oxobutanoate + Thiamin diphosphate <=> 2-(alpha-Hydroxypropyl)thiamine diphosphate + CO2 (R10996, EC 1.2.4.4). Catalysed by 2-oxoisovalerate dehydrogenase E1 component: acetoin_dehydrogenase_E1.
* 2-(alpha-Hydroxypropyl)thiamine diphosphate <=> Enzyme N6-(S-propyldihydrolipoyl)lysine. 2-(alpha-Hydroxypropyl)thiamine diphosphate + Enzyme N6-(lipoyl)lysine <=> Enzyme N6-(S-propyldihydrolipoyl)lysine + Thiamin diphosphate (R10997, EC 1.2.4.4). Catalysed by 2-oxoisovalerate dehydrogenase E1 component: acetoin_dehydrogenase_E1.
* (S)-3-Methyl-2-oxopentanoic acid <=> L-Isoleucine. L-Isoleucine + NAD+ + H2O <=> (S)-3-Methyl-2-oxopentanoic acid + Ammonia + NADH + H+ (R02196, EC 1.4.1.9). Catalysed by leucine dehydrogenase: ldh.
* (S)-3-Methyl-2-oxopentanoic acid <=> [Dihydrolipoyllysine-residue (2-methylpropanoyl)transferase] S-(2-methylbutanoyl)dihydrolipoyllysine. (S)-3-Methyl-2-oxopentanoic acid + Enzyme N6-(lipoyl)lysine <=> [Dihydrolipoyllysine-residue (2-methylpropanoyl)transferase] S-(2-methylbutanoyl)dihydrolipoyllysine + CO2 (R04225, EC 1.2.4.4). Catalysed by 2-oxoisovalerate dehydrogenase E1 component: acetoin_dehydrogenase_E1.
* D-Fructose 1-phosphate <=> Glycerone phosphate. D-Fructose 1-phosphate <=> Glycerone phosphate + D-Glyceraldehyde (R02568, EC 4.1.2.13). Catalysed by fructose-bisphosphate aldolase, class I: dhnA.
* CTP <=> CMP. CTP + H2O <=> CMP + Diphosphate (R00515, EC 3.6.1.-). Catalysed by nucleoside triphosphate pyrophosphatase: maf (Chls_674).
* CMP <=> Cytidine. CMP + H2O <=> Cytidine + Orthophosphate (R00511, EC 3.1.3.5). Catalysed by 5'/3'-nucleotidase: surE.
* CDP <=> CMP. ATP + CMP <=> ADP + CDP (R00512, EC 2.7.4.25). Catalysed by CMP/dCMP kinase: cmk (Chls_793).
* dCTP <=> dUTP. dCTP + H2O <=> dUTP + Ammonia (R02325, EC 3.5.4.13). Catalysed by dCTP deaminase: dcd (Chls_333).
* dUDP <=> dUMP. ATP + dUMP <=> ADP + dUDP (R02098, EC 2.7.4.9). Catalysed by dTMP kinase: tmk.
* L-Serine <=> 5,10-Methylenetetrahydromethanopterin. L-Serine + 5,6,7,8-Tetrahydromethanopterin <=> 5,10-Methylenetetrahydromethanopterin + Glycine + H2O (R09099, EC 2.1.2.1). Catalysed by glycine hydroxymethyltransferase: glyA.
* Uroporphyrinogen I <=> Coproporphyrinogen I. Uroporphyrinogen I <=> Coproporphyrinogen I + 4 CO2 (R04972, EC 4.1.1.37). Catalysed by uroporphyrinogen decarboxylase: hemE.
* UMP <=> UTP. UTP + H2O <=> UMP + Diphosphate (R00662, EC 3.6.1.-). Catalysed by nucleoside triphosphate pyrophosphatase: maf.
* UMP <=> Uridine. UMP + H2O <=> Uridine + Orthophosphate (R00963, EC 3.1.3.5). Catalysed by 5'/3'-nucleotidase: surE.
* UMP <=> Uracil. UMP + Diphosphate <=> Uracil + 5-Phospho-alpha-D-ribose 1-diphosphate (R00966, EC 2.4.2.9). Catalysed by uracil phosphoribosyltransferase: Uracil_phosphoribosyltransferase (Chls_894).
* Thiamin diphosphate <=> Thiamin triphosphate. Thiamin diphosphate + ADP <=> Thiamin triphosphate + AMP (R11319, EC 2.7.4.3). Catalysed by adenylate kinase: adk.
* 2-Polyprenyl-6-methoxy-1,4-benzoquinone <=> 2-Polyprenyl-3-methyl-6-methoxy-1,4-benzoquinone. 2-Polyprenyl-6-methoxy-1,4-benzoquinone + S-Adenosyl-L-methionine <=> 2-Polyprenyl-3-methyl-6-methoxy-1,4-benzoquinone + S-Adenosyl-L-homocysteine (R08774). Catalysed by demethylmenaquinone methyltransferase / 2-methoxy-6-polyprenyl-1,4-benzoquinol methylase: ubiE.
* Links Ubiquinol and Ubiquinone. 2 Ubiquinol + Oxygen + 4 H+ <=> 2 Ubiquinone + 2 H2O + 4 H+ (R11325, EC 7.1.1.7). Catalysed by cytochrome bd ubiquinol oxidase subunit I: cydA (Chls_307); cytochrome bd ubiquinol oxidase subunit II: cydB (Chls_308).
* meso-2,6-Diaminoheptanedioate <=> UDP-N-acetylmuramoyl-L-alanyl-gamma-D-glutamyl-meso-2,6-diaminopimelate. ATP + UDP-N-acetylmuramoyl-L-alanyl-D-glutamate + meso-2,6-Diaminoheptanedioate <=> ADP + Orthophosphate + UDP-N-acetylmuramoyl-L-alanyl-gamma-D-glutamyl-meso-2,6-diaminopimelate (R02788, EC 6.3.2.13). Catalysed by UDP-N-acetylmuramoyl-L-alanyl-D-glutamate--2,6-diaminopimelate ligase: murE (Chls_584).
* UDP-N-acetylmuramoyl-L-alanyl-gamma-D-glutamyl-meso-2,6-diaminopimelate <=> UDP-N-acetylmuramoyl-L-alanyl-D-glutamyl-6-carboxy-L-lysyl-D-alanyl-D-alanine. ATP + UDP-N-acetylmuramoyl-L-alanyl-gamma-D-glutamyl-meso-2,6-diaminopimelate + D-Alanyl-D-alanine <=> ADP + Orthophosphate + UDP-N-acetylmuramoyl-L-alanyl-D-glutamyl-6-carboxy-L-lysyl-D-alanyl-D-alanine (R04617, EC 6.3.2.10). Catalysed by UDP-N-acetylmuramoyl-tripeptide--D-alanyl-D-alanine ligase: murF (Chls_158).
* UDP-N-acetylmuramoyl-L-alanyl-D-glutamyl-6-carboxy-L-lysyl-D-alanyl-D-alanine <=> Undecaprenyl-diphospho-N-acetylmuramoyl-L-alanyl-D-glutamyl-meso-2,6-diaminopimeloyl-D-alanyl-D-alanine. UDP-N-acetylmuramoyl-L-alanyl-D-glutamyl-6-carboxy-L-lysyl-D-alanyl-D-alanine + di-trans,poly-cis-Undecaprenyl phosphate <=> UMP + Undecaprenyl-diphospho-N-acetylmuramoyl-L-alanyl-D-glutamyl-meso-2,6-diaminopimeloyl-D-alanyl-D-alanine (R05630, EC 2.7.8.13). Catalysed by phospho-N-acetylmuramoyl-pentapeptide-transferase: mraY (Chls_159).
* Undecaprenyl-diphospho-N-acetylmuramoyl-L-alanyl-D-glutamyl-meso-2,6-diaminopimeloyl-D-alanyl-D-alanine <=> Undecaprenyl-diphospho-N-acetylmuramoyl-(N-acetylglucosamine)-L-alanyl-D-glutamyl-meso-2,6-diaminopimeloyl-D-alanyl-D-alanine. Undecaprenyl-diphospho-N-acetylmuramoyl-L-alanyl-D-glutamyl-meso-2,6-diaminopimeloyl-D-alanyl-D-alanine + UDP-N-acetyl-alpha-D-glucosamine <=> Undecaprenyl-diphospho-N-acetylmuramoyl-(N-acetylglucosamine)-L-alanyl-D-glutamyl-meso-2,6-diaminopimeloyl-D-alanyl-D-alanine + UDP (R05032, EC 2.4.1.227). Catalysed by UDP-N-acetylglucosamine--N-acetylmuramyl-(pentapeptide) pyrophosphoryl-undecaprenol N-acetylglucosamine transferase: murG (Chls_163).
* Nicotinate D-ribonucleotide <=> Nicotinate D-ribonucleoside. Nicotinate D-ribonucleotide + H2O <=> Nicotinate D-ribonucleoside + Orthophosphate (R03346, EC 3.1.3.5). Catalysed by 5'/3'-nucleotidase: surE.
* dGDP <=> dGTP. dGTP + Pyruvate <=> dGDP + Phosphoenolpyruvate (R01858, EC 2.7.1.40). Catalysed by pyruvate kinase: pykF.
* dGDP <=> dGMP. ATP + dGMP <=> ADP + dGDP (R02090, EC 2.7.4.8). Catalysed by guanylate kinase: gmk.
* dCDP <=> dCMP. ATP + dCMP <=> ADP + dCDP (R01665, EC 2.7.4.25). Catalysed by CMP/dCMP kinase: cmk.
* 4-Methyl-2-oxopentanoate <=> L-Leucine. L-Leucine + H2O + NAD+ <=> 4-Methyl-2-oxopentanoate + Ammonia + NADH + H+ (R01088, EC 1.4.1.9). Catalysed by leucine dehydrogenase: ldh.
* Links Enzyme N6-(lipoyl)lysine + 4-Methyl-2-oxopentanoate and [Dihydrolipoyllysine-residue (2-methylpropanoyl)transferase] S-(3-methylbutanoyl)dihydrolipoyllysine. 4-Methyl-2-oxopentanoate + Enzyme N6-(lipoyl)lysine <=> [Dihydrolipoyllysine-residue (2-methylpropanoyl)transferase] S-(3-methylbutanoyl)dihydrolipoyllysine + CO2 (R01702, EC 1.2.4.4). Catalysed by 2-oxoisovalerate dehydrogenase E1 component: acetoin_dehydrogenase_E1.
* Indole <=> L-Tryptophan. L-Serine + Indole <=> L-Tryptophan + H2O (R00674, EC 4.2.1.20). Catalysed by tryptophan synthase alpha chain: trpA; tryptophan synthase beta chain: trpB.
* dTTP <=> dTMP. dTTP + H2O <=> dTMP + Diphosphate (R11323, EC 3.6.1.-). Catalysed by nucleoside triphosphate pyrophosphatase: maf.
* Thymidine <=> dTMP. dTMP + H2O <=> Thymidine + Orthophosphate (R01569, EC 3.1.3.5). Catalysed by 5'/3'-nucleotidase: surE.
* Biotin <=> Biotinyl-5'-AMP. ATP + Biotin <=> Diphosphate + Biotinyl-5'-AMP (R01074, EC 6.3.4.15). Catalysed by BirA family transcriptional regulator, biotin operon repressor / biotin---[acetyl-CoA-carboxylase] ligase: birA (Chls_107).
* Biotinyl-5'-AMP <=> Holo-[carboxylase]. Biotinyl-5'-AMP + Apo-[carboxylase] <=> AMP + Holo-[carboxylase] (R05145, EC 6.3.4.15). Catalysed by BirA family transcriptional regulator, biotin operon repressor / biotin---[acetyl-CoA-carboxylase] ligase: birA.
* Maltose <=> D-Glucose. Amylose + n D-Glucose <=> n Maltose (R05196, EC 2.4.1.25). Catalysed by 4-alpha-glucanotransferase: malQ.
* Tetrahydrobiopterin <=> 7,8-Dihydrobiopterin. Tetrahydrobiopterin + NADP+ <=> 7,8-Dihydrobiopterin + NADPH + H+ (R11765, EC 1.5.1.3). Catalysed by dihydrofolate reductase: folA.
* Reduced FMN <=> Prenylated FMNH2. Dimethylallyl phosphate + Reduced FMN <=> Prenylated FMNH2 + Orthophosphate (R11225, EC 2.5.1.129). Catalysed by flavin prenyltransferase: ubiX.
* D-Tagatose 6-phosphate <=> D-Tagatose 1,6-bisphosphate. D-Tagatose 6-phosphate + ATP <=> D-Tagatose 1,6-bisphosphate + ADP (R03236, EC 2.7.1.11). Catalysed by 6-phosphofructokinase 1: pfkA.
* D-Tagatose 6-phosphate <=> D-Tagatose 1,6-bisphosphate. CTP + D-Tagatose 6-phosphate <=> CDP + D-Tagatose 1,6-bisphosphate (R03237, EC 2.7.1.11). Catalysed by 6-phosphofructokinase 1: pfkA.
* D-Tagatose 6-phosphate <=> D-Tagatose 1,6-bisphosphate. UTP + D-Tagatose 6-phosphate <=> UDP + D-Tagatose 1,6-bisphosphate (R03238, EC 2.7.1.11). Catalysed by 6-phosphofructokinase 1: pfkA.
* D-Tagatose 6-phosphate <=> D-Tagatose 1,6-bisphosphate. ITP + D-Tagatose 6-phosphate <=> IDP + D-Tagatose 1,6-bisphosphate (R03239, EC 2.7.1.11). Catalysed by 6-phosphofructokinase 1: pfkA.
* 3'-Phosphoadenylyl sulfate <=> Adenylyl sulfate. 3'-Phosphoadenylyl sulfate + H2O <=> Adenylyl sulfate + Orthophosphate (R00508, EC 3.1.3.7). Catalysed by 3'(2'), 5'-bisphosphate nucleotidase: cysQ (Chls_177).
* sn-Glycerol 3-phosphate <=> Glycerone phosphate. sn-Glycerol 3-phosphate + NAD+ <=> Glycerone phosphate + NADH + H+ (R00842, EC 1.1.1.94). Catalysed by glycerol-3-phosphate dehydrogenase (NAD(P)+): gpsA (Chls_094).
* sn-Glycerol 3-phosphate <=> Glycerone phosphate. sn-Glycerol 3-phosphate + NADP+ <=> Glycerone phosphate + NADPH + H+ (R00844, EC 1.1.1.94). Catalysed by glycerol-3-phosphate dehydrogenase (NAD(P)+): gpsA.
* CDP-diacylglycerol <=> Phosphatidylglycerophosphate. CDP-diacylglycerol + sn-Glycerol 3-phosphate <=> CMP + Phosphatidylglycerophosphate (R01801, EC 2.7.8.5). Catalysed by CDP-diacylglycerol---glycerol-3-phosphate 3-phosphatidyltransferase: pgsA (Chls_200), Chls_841.
* Cardiolipin <=> Phosphatidylglycerol. 2 Phosphatidylglycerol <=> Cardiolipin + Glycerol (R07390, EC 2.7.8.-). Catalysed by cardiolipin synthase A/B: putative_phospholipase (Chls_465), putative_phospholipase (Chls_469).
* D-Glucose 6-phosphate <=> D-Fructose 6-phosphate (R00771, EC 5.3.1.9). Catalysed by glucose-6-phosphate isomerase: pgi.
* Cys-Gly <=> Glycine + L-Cysteine. Cys-Gly + H2O <=> L-Cysteine + Glycine (R00899, EC 3.4.11.1). Catalysed by leucyl aminopeptidase: pepA (Chls_341).
* R-S-Cysteinylglycine <=> S-Substituted L-cysteine. R-S-Cysteinylglycine + H2O <=> S-Substituted L-cysteine + Glycine (R04951, EC 3.4.11.1). Catalysed by leucyl aminopeptidase: pepA.
* ITP <=> IMP. ITP + H2O <=> IMP + Diphosphate (R00720, EC 3.6.1.66). Catalysed by XTP/dITP diphosphohydrolase: rdgB.
* ITP <=> IDP. ATP + IDP <=> ADP + ITP (R00722, EC 2.7.4.6). Catalysed by nucleoside-diphosphate kinase: ndk.
* Acyl-[acyl-carrier protein] <=> trans-2,3-Dehydroacyl-[acyl-carrier protein]. Acyl-[acyl-carrier protein] + NADP+ <=> trans-2,3-Dehydroacyl-[acyl-carrier protein] + NADPH + H+ (R01404, EC 1.3.1.10). Catalysed by enoyl-[acyl-carrier protein] reductase I: fabI.
* Deoxycytidine <=> dCMP. dCMP + H2O <=> Deoxycytidine + Orthophosphate (R01664, EC 3.1.3.5). Catalysed by 5'/3'-nucleotidase: surE.
* Nicotinamide-beta-riboside <=> Nicotinamide D-ribonucleotide. Nicotinamide D-ribonucleotide + H2O <=> Nicotinamide-beta-riboside + Orthophosphate (R02323, EC 3.1.3.5). Catalysed by 5'/3'-nucleotidase: surE.
* Deoxyuridine <=> dUMP. dUMP + H2O <=> Deoxyuridine + Orthophosphate (R02102, EC 3.1.3.5). Catalysed by 5'/3'-nucleotidase: surE.
* beta-D-Fructose 6-phosphate <=> alpha-D-Glucose 6-phosphate. alpha-D-Glucose 6-phosphate <=> beta-D-Fructose 6-phosphate (R02740, EC 5.3.1.9). Catalysed by glucose-6-phosphate isomerase: pgi.
* 3-Oxoacyl-[acyl-carrier protein] <=> (3R)-3-Hydroxyacyl-[acyl-carrier protein]. (3R)-3-Hydroxyacyl-[acyl-carrier protein] + NADP+ <=> 3-Oxoacyl-[acyl-carrier protein] + NADPH + H+ (R02767, EC 1.1.1.100). Catalysed by 3-oxoacyl-[acyl-carrier protein] reductase: fabG.
* (3R)-3-Hydroxyacyl-[acyl-carrier protein] <=> trans-2,3-Dehydroacyl-[acyl-carrier protein]. (3R)-3-Hydroxyacyl-[acyl-carrier protein] <=> trans-2,3-Dehydroacyl-[acyl-carrier protein] + H2O (R10208, EC 4.2.1.59). Catalysed by 3-hydroxyacyl-[acyl-carrier-protein] dehydratase: fabZ.
* UDP-N-acetylmuramoyl-L-alanine <=> UDP-N-acetylmuramoyl-L-alanyl-D-glutamate. ATP + UDP-N-acetylmuramoyl-L-alanine + D-Glutamate <=> ADP + Orthophosphate + UDP-N-acetylmuramoyl-L-alanyl-D-glutamate (R02783, EC 6.3.2.9). Catalysed by UDP-N-acetylmuramoylalanine--D-glutamate ligase: murD (Chls_160).
* UDP-N-acetylmuramoyl-L-alanyl-gamma-D-glutamyl-L-lysine <=> UDPMurNAc(oyl-L-Ala-D-gamma-Glu-L-Lys-D-Ala-D-Ala). ATP + UDP-N-acetylmuramoyl-L-alanyl-gamma-D-glutamyl-L-lysine + D-Alanyl-D-alanine <=> ADP + Orthophosphate + UDPMurNAc(oyl-L-Ala-D-gamma-Glu-L-Lys-D-Ala-D-Ala) (R04573, EC 6.3.2.10). Catalysed by UDP-N-acetylmuramoyl-tripeptide--D-alanyl-D-alanine ligase: murF.
* UDPMurNAc(oyl-L-Ala-D-gamma-Glu-L-Lys-D-Ala-D-Ala) <=> MurAc(oyl-L-Ala-D-gamma-Glu-L-Lys-D-Ala-D-Ala)-diphospho-undecaprenol. UDPMurNAc(oyl-L-Ala-D-gamma-Glu-L-Lys-D-Ala-D-Ala) + di-trans,poly-cis-Undecaprenyl phosphate <=> UMP + MurAc(oyl-L-Ala-D-gamma-Glu-L-Lys-D-Ala-D-Ala)-diphospho-undecaprenol (R05629, EC 2.7.8.13). Catalysed by phospho-N-acetylmuramoyl-pentapeptide-transferase: mraY.
* MurAc(oyl-L-Ala-D-gamma-Glu-L-Lys-D-Ala-D-Ala)-diphospho-undecaprenol <=> Undecaprenyl-diphospho-N-acetylmuramoyl-(N-acetylglucosamine)-L-alanyl-gamma-D-glutamyl-L-lysyl-D-alanyl-D-alanine. MurAc(oyl-L-Ala-D-gamma-Glu-L-Lys-D-Ala-D-Ala)-diphospho-undecaprenol + UDP-N-acetyl-alpha-D-glucosamine <=> Undecaprenyl-diphospho-N-acetylmuramoyl-(N-acetylglucosamine)-L-alanyl-gamma-D-glutamyl-L-lysyl-D-alanyl-D-alanine + UDP (R05662, EC 2.4.1.227). Catalysed by UDP-N-acetylglucosamine--N-acetylmuramyl-(pentapeptide) pyrophosphoryl-undecaprenol N-acetylglucosamine transferase: murG.
* XTP <=> Xanthosine 5'-phosphate. XTP + H2O <=> Xanthosine 5'-phosphate + Diphosphate (R02720, EC 3.6.1.66). Catalysed by XTP/dITP diphosphohydrolase: rdgB.
* UDP-N-acetylmuramoyl-L-alanine <=> UDP-N-acetylmuramate. ATP + UDP-N-acetylmuramate + L-Alanine <=> ADP + Orthophosphate + UDP-N-acetylmuramoyl-L-alanine (R03193, EC 6.3.2.8). Catalysed by UDP-N-acetylmuramate--alanine ligase: murC.
* 3'-AMP <=> Adenosine. 3'-AMP + H2O <=> Adenosine + Orthophosphate (R01562, EC 3.1.3.6). Catalysed by 5'/3'-nucleotidase: surE.
* 3'-UMP <=> Uridine. 3'-UMP + H2O <=> Uridine + Orthophosphate (R01877, EC 3.1.3.6). Catalysed by 5'/3'-nucleotidase: surE.
* L-Selenocysteine <=> L-Alanine + Hydrogen selenide. L-Selenocysteine + Reduced acceptor <=> Hydrogen selenide + L-Alanine + Acceptor (R03599, EC 4.4.1.16). Catalysed by cysteine desulfurase / selenocysteine lyase: sufS (Chls_065).
* Glutaminyl-tRNA <=> L-Glutamyl-tRNA(Gln). Glutaminyl-tRNA + L-Glutamate + Orthophosphate + ADP <=> L-Glutamyl-tRNA(Gln) + L-Glutamine + ATP + H2O (R03905, EC 6.3.5.7). Catalysed by aspartyl-tRNA(Asn)/glutamyl-tRNA(Gln) amidotransferase subunit A: gatA (Chls_296); aspartyl-tRNA(Asn)/glutamyl-tRNA(Gln) amidotransferase subunit B: gatB (Chls_297); aspartyl-tRNA(Asn)/glutamyl-tRNA(Gln) amidotransferase subunit C: gatC (Chls_295).
* 3'-CMP <=> Cytidine. 3'-CMP + H2O <=> Cytidine + Orthophosphate (R02370, EC 3.1.3.6). Catalysed by 5'/3'-nucleotidase: surE.
* L-Selenomethionine <=> Selenomethionyl-tRNA(Met). ATP + L-Selenomethionine + tRNA(Met) <=> AMP + Diphosphate + Selenomethionyl-tRNA(Met) (R04773, EC 6.1.1.10). Catalysed by methionyl-tRNA synthetase: metG (Chls_326).
* Guanosine 3'-phosphate <=> Guanosine. Guanosine 3'-phosphate + H2O <=> Guanosine + Orthophosphate (R02148, EC 3.1.3.6). Catalysed by 5'/3'-nucleotidase: surE.
* (R)-Lipoate <=> Lipoyl-AMP. ATP + (R)-Lipoate <=> Diphosphate + Lipoyl-AMP (R07770, EC 6.3.1.20). Catalysed by lipoate---protein ligase: lplA.
* (R)-Lipoate <=> Enzyme N6-(lipoyl)lysine. ATP + (R)-Lipoate + [Lipoyl-carrier protein]-L-lysine <=> Protein N6-(lipoyl)lysine + AMP + Diphosphate (R11143, EC 6.3.1.20). Catalysed by lipoate---protein ligase: lplA.
* H. pylori KDO2-lipid IVA <=> Stearoyl-KDO2-lipid IVA. Octadecanoyl-[acyl-carrier protein] + H. pylori KDO2-lipid IVA <=> Stearoyl-KDO2-lipid IVA + Acyl-carrier protein (R12193, EC 2.3.1.-). Catalysed by Kdo2-lipid IVA lauroyltransferase/acyltransferase: htrB.
* Acyl-[acyl-carrier protein] <=> Acyl phosphate. Acyl-[acyl-carrier protein] + Orthophosphate <=> Acyl phosphate + Acyl-carrier protein (R12240, EC 2.3.1.274). Catalysed by phosphate acyltransferase: plsX (Chls_216).
* (R)-Lipoate <=> Lipoylprotein. ATP + (R)-Lipoate + Glycine cleavage system H <=> Lipoylprotein + AMP + Diphosphate (R12433, EC 6.3.1.20). Catalysed by lipoate---protein ligase: lplA.
* Dihydrolipoate <=> Dihydrolipoyl-AMP. ATP + Dihydrolipoate <=> Dihydrolipoyl-AMP + Diphosphate (R12434). Catalysed by lipoate---protein ligase: lplA.
* Acyl-[acyl-carrier protein] + Malonyl-[acyl-carrier protein] <=> 3-Oxoacyl-[acyl-carrier protein] + CO2 + Acyl-carrier protein (R02768, EC 2.3.1.179). Catalysed by 3-oxoacyl-[acyl-carrier-protein] synthase II: fabF.

Other genes on the map:
* atpA (Chls_626): V-type ATP synthase subunit A [K02117; EC 7.1.2.2, 7.2.2.1]
* atpB (Chls_625): V-type ATP synthase subunit B [K02118]
* atpD (Chls_624): V-type ATP synthase subunit D [K02120]
* atpE (Chls_628): V-type ATP synthase subunit E [K02121]
* atpI (Chls_623): V-type ATP synthase subunit I [K02123]
* atpK (Chls_622): V-type ATP synthase subunit K [K02124]
* ftsI (Chls_586): Peptidoglycan synthetase [K03587; EC 3.4.16.4]
* dacC (Chls_900): D-alanyl-D-alanine carboxypeptidase [K07258; EC 3.4.16.4]

Modules complete in this genome:
* Pyrimidine ribonucleotide biosynthesis, UMP => UDP/UTP,CDP/CTP (M00052)
* Deoxyribonucleotide biosynthesis, ADP/GDP/CDP/UDP => dATP/dGTP/dCTP/dUTP (M00053)
* Citrate cycle, second carbon oxidation, 2-oxoglutarate => oxaloacetate (M00011)
* Glycolysis, core module involving three-carbon compounds (M00002)
* Pentose phosphate pathway (Pentose phosphate cycle) (M00004)
* PRPP biosynthesis, ribose-5P => PRPP (M00005)
* Pentose phosphate pathway, oxidative phase, glucose-6P => ribulose-5P (M00006)
* Pentose phosphate pathway, non-oxidative phase, fructose-6P => ribose-5P (M00007)
* Heme biosynthesis, plants and bacteria, glutamate => heme (M00121)
* Fatty acid biosynthesis, initiation (M00082)
* Fatty acid biosynthesis, elongation (M00083)
* Pyruvate oxidation, pyruvate => acetyl-CoA (M00307)
* Phosphatidylethanolamine (PE) biosynthesis, PA => PS => PE (M00093)
* Tetrahydrofolate biosynthesis, mediated by ribA and trpF, GTP => THF (M00840)
* Glycogen biosynthesis, glucose-1P => glycogen/starch (M00854)
* UDP-GlcNAc biosynthesis, prokaryotes, Fru-6P => UDP-GlcNAc (M00909)
* UDP-MurNAc biosynthesis, Fru-6P => UDP-MurNAc (M00995)

Related pathways:
* Glycolysis / Gluconeogenesis; Citrate cycle (TCA cycle); Pentose phosphate pathway; Fructose and mannose metabolism; Fatty acid biosynthesis; Mycolic acid biosynthesis; Ubiquinone and other terpenoid-quinone biosynthesis; Oxidative phosphorylation; Purine metabolism; Pyrimidine metabolism; Alanine, aspartate and glutamate metabolism; Glycine, serine and threonine metabolism; Monobactam biosynthesis; Cysteine and methionine metabolism; Valine, leucine and isoleucine degradation; Valine, leucine and isoleucine biosynthesis; Lysine biosynthesis; Lysine degradation; Arginine and proline metabolism; Phenylalanine, tyrosine and tryptophan biosynthesis; Selenocompound metabolism; D-Amino acid metabolism; Glutathione metabolism; Starch and sucrose metabolism; Amino sugar and nucleotide sugar metabolism; Lipopolysaccharide biosynthesis; Biosynthesis of various nucleotide sugars; Peptidoglycan biosynthesis; Glycerolipid metabolism; Glycerophospholipid metabolism; Pyruvate metabolism; Glyoxylate and dicarboxylate metabolism; Propanoate metabolism; One carbon pool by folate; Methane metabolism; Carbon fixation by Calvin cycle; Other carbon fixation pathways; Thiamine metabolism; Riboflavin metabolism; Nicotinate and nicotinamide metabolism; Pantothenate and CoA biosynthesis; Biotin metabolism; Lipoic acid metabolism; Folate biosynthesis; Porphyrin metabolism; Terpenoid backbone biosynthesis; Sulfur metabolism
